One subsystem of P3_A7 (Mvgnu/glyclact), a genome-scale metabolic model of an organism or community that the file does not name: 3 reactions and 4 genes.
The model file names no subsystems; reactions are grouped by the subsystem or pathway that their identifiers have in BiGG, VMH, KEGG or MetaCyc, so a group may be only a fragment of its pathway.

1. Glutamine synthetase, EC 6.3.1.2
   ATP + L-Glutamate + Ammonium -> ADP + L-Glutamine + H+ + Phosphate  (cytosol)
   Genes: CINDAOLP_01934
   Rhea 16169, 16170; KEGG R00253; MetaNetX MNXR100024

2. Glutamate synthase (NADPH), EC 1.4.1.13
   2-Oxoglutarate + L-Glutamine + H+ + NADPH -> 2 L-Glutamate + NADP+  (cytosol)
   Genes: CINDAOLP_02528 and CINDAOLP_02529
   Rhea 15501, 15502; KEGG R00114; MetaNetX MNXR100291

3. Glutamate Decarboxylase, EC 4.1.1.15
   L-Glutamate + H+ -> 4-Aminobutanoate + CO2  (cytosol)
   Genes: CINDAOLP_01976
   Rhea 17785, 17786; KEGG R00261; MetaNetX MNXR95942

Subsystem: Glutamate metabolism